Organism: Homo sapiens
Category: Metabolic

Summary
A triglyceride (TG, triacylglycerol, TAG, or triacylglyceride) is an ester derived from glycerol and three fatty acids. Triglycerides are the main constituents of body fat in humans and other animals, as well as vegetable fat. They are also present in the blood to enable the bidirectional transference of adipose fat and blood glucose from the liver, and are a major component of human skin oils. (Wikipedia) De novo biosynthesis of triglycerides is also known as the phosphatidic acid pathway, and it is mainly associated with the liver and adipose tissue. All membrane-localized enzymes are coloured dark green in the image. First, dihydroxyacetone phosphate (or glycerone phosphate) from glycolysis is used by the cytosolic enzyme glycerol-3-phosphate dehydrogenase [NAD(+)] to synthesize sn-glycerol 3-phosphate. Second, the mitochondrial outer membrane enzyme glycerol-3-phosphate acyltransferase esterifies an acyl-group to the sn-1 position of sn-glycerol 3-phosphate to form 1-acyl-sn-glycerol 3-phosphate (lysophosphatidic acid or LPA). The next three steps are localized to the endoplasmic reticulum membrane. The enzyme 1-acyl-sn-glycerol-3-phosphate acyltransferase converts LPA into phosphatidic acid (1,2-diacyl-sn-glycerol 3-phosphate) by esterifying an acyl-group to the sn-2 position of the glycerol backbone. Next, magnesium-dependent phosphatidate phosphatase catalyzes the conversion of phosphatidic acid into diacylglycerol. Last, the enzyme diacylglycerol O-acyltransferase synthesizes triacylglycerol from diacylglycerol and a fatty acyl-CoA.

Proteins
Glycerol-3-phosphate acyltransferase 1, mitochondrial (GPAM, Q9HCL2); Glycerol-3-phosphate dehydrogenase [NAD(+)], cytoplasmic (GPD1, P21695); 1-acyl-sn-glycerol-3-phosphate acyltransferase alpha (AGPAT1, Q99943); Diacylglycerol O-acyltransferase 1 (DGAT1, O75907); Phosphatidate phosphatase LPIN1 (LPIN1, Q14693)

Metabolites
Anteisopentadecanoyl-CoA; Coenzyme A; DG(22:0/19:0/0:0); Dihydroxyacetone phosphate; Docosanoyl-CoA; Glycerol 3-phosphate; Hydrogen Ion; LPA(22:0/0:0); NAD; NADH; Nonadecanoyl-CoA; PA(22:0/19:0); Phosphate; TG(22:0/19:0/a-15:0); Water

Reactions and transport
1. NADH + Dihydroxyacetone phosphate + Hydrogen Ion => NAD + Glycerol 3-phosphate; enzyme: Glycerol-3-phosphate dehydrogenase [NAD(+)], cytoplasmic (GPD1)
2. Docosanoyl-CoA + Glycerol 3-phosphate => Coenzyme A + LPA(22:0/0:0); enzyme: Glycerol-3-phosphate acyltransferase 1, mitochondrial (GPAM)
3. Nonadecanoyl-CoA + LPA(22:0/0:0) => Coenzyme A + PA(22:0/19:0); enzyme: 1-acyl-sn-glycerol-3-phosphate acyltransferase alpha (AGPAT1)
4. Water + PA(22:0/19:0) => DG(22:0/19:0/0:0) + Phosphate; enzyme: Phosphatidate phosphatase LPIN1 (LPIN1)
5. DG(22:0/19:0/0:0) + Anteisopentadecanoyl-CoA => Coenzyme A + TG(22:0/19:0/a-15:0); enzyme: Diacylglycerol O-acyltransferase 1 (DGAT1)

Linked pathways
Glycolysis via Dihydroxyacetone phosphate

References
PMID 18238778, PMID 21873652, PMID 16214399, PMID 8944226, PMID 24549054, PMID 7772607, PMID 14702039, PMID 17974005

Pathway: De Novo Triacylglycerol Biosynthesis TG(22:0/19:0/a-15:0) (SMP0036172, PW037074)